A KEGG organism pathway
Organism: Helicobacter pylori Puno135 (Prokaryotes > Bacteria > Campylobacterota > Helicobacter)
Projected from a reference pathway through KEGG orthologs, so not all of it need apply to this organism.

Genes
* HPPN135_01065: heat shock protein 90 [K04079]
* HPPN135_t08176: tRNA-Met [K14230]
* HPPN135_t08180: tRNA-Met [K14230]
* HPPN135_t08206: tRNA-Met [K14230]
* dnaK (HPPN135_00555): molecular chaperone DnaK [K04043]
* groEL (HPPN135_00045): chaperonin GroEL [K04077; EC 5.6.1.7]

The pathway described above: Integrated stress response (ISR) signaling pathway - Helicobacter pylori Puno135
KEGG pathway heu04156
Class: Cellular Processes > Cell growth and death
